Reactions with no subsystem in Anaerotruncus sp. G3(2012) (part 6 of 12)
Subsystem of communityA_1235835_3_modelXA_1414720_3_model (LuisSoares/MMinte), a genome-scale metabolic model of Anaerotruncus sp. G3(2012). It holds 2091 reactions and 1324 genes.

- H2O + NAD + cis 2 Methyl 5 isopropylhexa 2 5 dienal <=> NADH + 2 H + cis 2 Methyl 5 isopropylhexa 2 5 dienoic acid in the cytosol_0. cis 2 Methyl 5 isopropylhexa 2 5 dienal dehydrogenase, encoded by (fig|1235835.3.peg.1657) or RefSeq.1235835.3.ASTA01000031.CDS.268781.269860.rev.
- NAD + H + 2 Cbl <=> NADH + 2 Vitamin B12r in the cytosol_0. cobIalamin NAD oxidoreductase, encoded by fig|1235835.3.peg.1676.
- NAD + 4 Hydroxy 5 phenyltetrahydro 1 3 oxazin 2 one <=> NADH + H + 5 Phenyl 1 3 oxazinane 2 4 dione in the cytosol_0. 4 hydroxy 5 phenyltetrahydro 1 3 oxazin 2 one NAD oxidoreductase, encoded by (fig|1235835.3.peg.2758) or (fig|1235835.3.peg.213).
- ATP + H + dGMP <=> ADP + dGDP in the cytosol_0. ATP dGMP phosphotransferase, encoded by ((fig|1235835.3.peg.1179) or RefSeq.1235835.3.ASTA01000020.CDS.32823.33437.fwd) or ((fig|1235835.3.peg.1179) or RefSeq.1235835.3.ASTA01000020.CDS.32823.33437.fwd).
- ACTN <=> S Acetoin in the cytosol_0. Acetoin racemase, encoded by RefSeq.1235835.3.ASTA01000014.CDS.64383.65051.fwd or (fig|1235835.3.peg.562).
- ATP + L Fucose <=> ADP + H + L Fucose 1 phosphate in the cytosol_0. ATP 6 deoxy L galactose 1 phosphotransferase, encoded by fig|1235835.3.peg.1619.
- ATP + CoA + Oxalate <=> PPi + AMP + Oxalyl CoA in the cytosol_0. Oxalate CoA ligase AMP forming, encoded by fig|1235835.3.peg.3355.
- NADH + H + Aldophosphamide <=> NAD + Alcophosphamide in the cytosol_0. alcophosphamide NAD oxidoreductase, encoded by (fig|1235835.3.peg.2758) or (fig|1235835.3.peg.213).
- beta Alanyl CoA <=> NH3 + Acrylyl CoA in the cytosol_0. beta alanyl CoA ammonia lyase acryloyl CoA forming, encoded by RefSeq.1235835.3.ASTA01000018.CDS.131311.132705.fwd or (fig|1235835.3.peg.1035).
- ATP + 1 2 Diisohexadecanoyl sn glycerol <=> ADP + 1 2 diisohexadecanoyl sn glycerol 3 phosphate in the cytosol_0. isohexadecanoyl Diacylglycerol kinase, encoded by fig|1235835.3.peg.866.
- H + L Valine <=> CO2 + Isobutylamine in the cytosol_0. L valine carboxy lyase 2 methylpropanamine forming, encoded by fig|1235835.3.peg.1971.
- H2O + 2 Acyl sn glycero 3 phosphoglycerol tetradec 7 enoyl => H + Glycerophosphoglycerol + tetradecenoate in the cytosol_0. Lysophospholipase L2 2 acylglycerophosphoglycerol n C14 1, encoded by fig|1235835.3.peg.1937.
- ATP + Mevalonic acid <=> ADP + H + 5 phosphomevalonate in the cytosol_0. ATP R mevalonate 5 phosphotransferase, encoded by fig|1235835.3.peg.2038.
- NADH + H + Butanal <=> NAD + n Butanol in the cytosol_0. R03544, encoded by ((fig|1235835.3.peg.397) or (fig|1235835.3.peg.3543)) and unknown gene.
- NAD + 2 Naphthylmethanol <=> NADH + H + 2 Naphthaldehyde in the cytosol_0. 2 naphthylmethanol NAD oxidoreductase, encoded by (fig|1235835.3.peg.2758) or (fig|1235835.3.peg.213).
- H2O + NAD + 2 Naphthaldehyde <=> NADH + 2 H + 2 Naphthoic acid in the cytosol_0. R06928, encoded by (fig|1235835.3.peg.1657) or RefSeq.1235835.3.ASTA01000031.CDS.268781.269860.rev.
- NAD + Galactitol 1 phosphate <=> NADH + L Tagatose 6 phosphate in the cytosol_0. galactitol 1 phosphate NAD oxidoreductase, encoded by fig|1235835.3.peg.1132.
- H2O + H + Sepiapterin <=> NH3 + Xanthopterin B2 in the cytosol_0. Sepiapterin aminohydrolase, encoded by fig|1235835.3.peg.1838.
- NAD + 1 Alcohol <=> NADH + H + RCHO in the cytosol_0. primary, encoded by (fig|1235835.3.peg.2758) or (fig|1235835.3.peg.213).
- UDP glucosamine <=> UDP galactosamine in the cytosol_0. UDPglucosamine 4 epimerase, encoded by RefSeq.1235835.3.ASTA01000051.CDS.15906.16904.rev or (fig|1235835.3.peg.2650) or RefSeq.1235835.3.ASTA01000072.CDS.13611.14615.rev or (fig|1235835.3.peg.2160).
- H2O + 2 Hydroxy 6 ketononatrienedioate => H + Fumarate + Oxopent 4 enoate in the cytosol_0. R06789, encoded by fig|1235835.3.peg.3345.
- 2 3 Dihydroxy 3 methylvalerate => H2O + 3MOP in the cytosol_0. 2 3 Dihydroxy 3 methylpentanoate hydro lyase, encoded by RefSeq.1235835.3.ASTA01000064.CDS.34376.36082.rev or (fig|1235835.3.peg.2421).
- ATP + Glycerate <=> ADP + H + 2 Phospho D glycerate in the cytosol_0. ATP R glycerate 2 phosphotransferase, encoded by fig|1235835.3.peg.3269.
- H2O + NADP + 5 2 Formylethyl 4 6 dihydroxypicolinate <=> NADPH + 2 H + 5 2 Carboxyethyl 4 6 dihydroxypicolinate in the cytosol_0. R04917, encoded by (fig|1235835.3.peg.1657) or RefSeq.1235835.3.ASTA01000031.CDS.268781.269860.rev.
- H2O + NAD + 5 2 Formylethyl 4 6 dihydroxypicolinate <=> NADH + 2 H + 5 2 Carboxyethyl 4 6 dihydroxypicolinate in the cytosol_0. R04916, encoded by (fig|1235835.3.peg.1657) or RefSeq.1235835.3.ASTA01000031.CDS.268781.269860.rev.
- H2O + NAD + R Citronellal <=> NADH + 2 H + Citronellate in the cytosol_0. R08087, encoded by (fig|1235835.3.peg.1657) or RefSeq.1235835.3.ASTA01000031.CDS.268781.269860.rev.
- H2O + NAD + S Citronellal <=> NADH + 2 H + Citronellate in the cytosol_0. R08096, encoded by (fig|1235835.3.peg.1657) or RefSeq.1235835.3.ASTA01000031.CDS.268781.269860.rev.
- D 3 Hydroxyhexanoyl acp <=> H2O + 2E Hexenoyl acp in the cytosol_0. 3R 3 Hydroxybutanoyl acyl carrier protein hydro lyase, encoded by RefSeq_._1235835_._3_._ASTA01000031_._CDS_._61783_._62967_._rev.
- NADH + H + 2E Hexenoyl acp => NAD + Hexanoyl ACP in the cytosol_0. Hexanoyl acyl carrier protein malonyl CoA C acyltransferasedecarboxylating oxoacyl and enoyl reducing, encoded by RefSeq_._1235835_._3_._ASTA01000031_._CDS_._61783_._62967_._rev.
- NAD + 3 Mercaptolactate <=> NADH + H + Mercaptopyruvate in the cytosol_0. 3 Mercaptolactate NAD oxidoreductase, encoded by (fig|1235835.3.peg.1105) or RefSeq.1235835.3.ASTA01000071.CDS.14612.15565.fwd or (fig|1235835.3.peg.2609) or (fig|1235835.3.peg.2186).
- ATP + Phycite <=> ADP + D Erythritol 4 phosphate in the cytosol_0. ATP erythritol 4 phosphotransferase, encoded by (fig|1235835.3.peg.2167) or RefSeq.1235835.3.ASTA01000051.CDS.24046.25533.rev.
- H2O + 5 Hydroxyisourate => CO2 + H + R Allantoin in the cytosol_0. R06063, encoded by unknown gene.
- ATP + Viomycin <=> ADP + H + O Phosphoviomycin in the cytosol_0. ATP viomycin O phosphotransferase, encoded by fig|1235835.3.peg.866.
- ATP + CoA + Acetoacetate => PPi + AMP + H + Acetoacetyl CoA in the cytosol_0. Acetoacetate CoA ligase AMP forming, encoded by (fig|1235835.3.peg.842) and unknown gene.
- ATP + 1 2 Dianteisopentadecanoyl sn glycerol <=> ADP + 1 2 dianteisopentadecanoyl sn glycerol 3 phosphate in the cytosol_0. anteisopentadecanoyl Diacylglycerol kinase, encoded by fig|1235835.3.peg.866.
- ATP + PAN <=> ADP + H + 4 phosphopantothenate in the cytosol_0. ATP pantothenate 4 phosphotransferase, encoded by (fig|1235835.3.peg.971) or (fig|1235835.3.peg.1060).
- ATP + GTP <=> AMP + 2 H + Guanosine 5 triphosphate 3 diphosphate in the cytosol_0. ATP GTP 3 diphosphotransferase, encoded by fig|1235835.3.peg.1499.
- ATP + Cytidine <=> ADP + CMP + H in the cytosol_0. ATP cytidine 5 phosphotransferase, encoded by fig|1235835.3.peg.139.
- H2O + 4 Phosphonooxy threonine => Phosphate + 4 Hydroxy L threonine in the cytosol_0. O Phospho 4 hydroxy L threonine phospho lyase adding water, encoded by (fig|1235835.3.peg.1803) or RefSeq.1235835.3.ASTA01000036.CDS.21819.23309.rev.
- H + Pretyrosine => H2O + CO2 + L Phenylalanine in the cytosol_0. L arogenate hydro lyase decarboxylating L phenylalanine forming, encoded by fig|1235835.3.peg.1437.
- UTP + Cytidine <=> UDP + CMP + H in the cytosol_0. UTP cytidine 5 phosphotransferase, encoded by fig|1235835.3.peg.139.
- H2O + Thiamin => H + Toxopyrimidine + 4 Methyl 5 2 hydroxyethyl thiazole in the cytosol_0. Thiamin hydrolase, encoded by (fig|1235835.3.peg.315) or (fig|1235835.3.peg.1846) or RefSeq.1235835.3.ASTA01000098.CDS.25443.26225.rev or (fig|1235835.3.peg.3277) or RefSeq.1235835.3.ASTA01000037.CDS.36483.37223.fwd.
- O2 + 2 H + CoproporphyrinogenIII <=> 2 H2O + 2 CO2 + ProtoporphyrinogenIX in the cytosol_0. Coproporphyrinogen oxygen oxidoreductasedecarboxylating, encoded by fig|1235835.3.peg.3057.
- H2O + 2 Acyl sn glycero 3 phosphoethanolamine tetradec 7 enoyl => H + Glycerophosphoethanolamine + tetradecenoate in the cytosol_0. Lysophospholipase L2 2 acylglycerophosphoethanolamine n C14 1, encoded by fig|1235835.3.peg.1937.
- H + 4 Imidazolone 5 propanoate <=> H2O + Urocanate in the cytosol_0. 4 5 Dihydro 4 oxo 5 imidazolepropanoate hydro lyase, encoded by RefSeq_._1235835_._3_._ASTA01000031_._CDS_._267309_._268199_._rev or RefSeq_._1235835_._3_._ASTA01000065_._CDS_._7831_._8748_._fwd.
- H2O + 4 Isopropenyl 2 oxy cyclohexanecarboxyl CoA <=> H + 3 Isopropenylpimelyl CoA in the cytosol_0. R06371, encoded by fig|1235835.3.peg.3345.
- ATP + Protein histidine <=> ADP + H + Protein N pros phosphohistidine in the cytosol_0. ATP protein L histidine Npi phosphotransferase, encoded by (fig|1235835.3.peg.3398) or RefSeq.1235835.3.ASTA01000100.CDS.68727.69923.rev or RefSeq.1235835.3.ASTA01000018.CDS.107302.108495.fwd or (fig|1235835.3.peg.1004).
- Z Phenylacetaldehyde oxime <=> H2O + Benzyl cyanide in the cytosol_0. Z phenylacetaldehyde oxime hydro lyase, encoded by RefSeq.1235835.3.ASTA01000093.CDS.121428.122621.fwd or (fig|1235835.3.peg.3182).
- NAD + Galactitol 1 phosphate <=> NADH + H + D Tagatose 6 phosphate in the cytosol_0. Galactitol 1 phosphate NAD oxidoreductase, encoded by (fig|1235835.3.peg.1132) or (fig|1235835.3.peg.1132).
- ATP + D Tagatose 6 phosphate <=> ADP + H + D Tagatose 1 6 biphosphate in the cytosol_0. ATP D tagatose 6 phosphate 1 phosphotransferase, encoded by (unknown gene and (fig|1235835.3.peg.1619)) or ((fig|1235835.3.peg.1953) or RefSeq.1235835.3.ASTA01000038.CDS.25242.26315.fwd or (fig|1235835.3.peg.626) or RefSeq.1235835.3.ASTA01000014.CDS.133779.134765.fwd) or RefSeq.1235835.3.ASTA01000031.CDS.110841.111725.fwd or ((fig|1235835.3.peg.679) or (fig|1235835.3.peg.2652)).
- ATP + CoA + fa1 => PPi + AMP + fa1coa in the cytosol_0. FACOAL140ISO, encoded by fig|1235835.3.peg.842.
- ATP + Pyridoxol <=> ADP + H + Pyridoxine phosphate in the cytosol_0. ATP pyridoxine 5 phosphotransferase, encoded by (fig|1235835.3.peg.3269) or ((fig|1235835.3.peg.29) or RefSeq.1235835.3.ASTA01000001.CDS.26640.27542.fwd).
- NADP + L Malate => NADPH + CO2 + Pyruvate in the cytosol_0. S Malate NADP oxidoreductaseoxaloacetate decarboxylating, encoded by fig|1235835.3.peg.674.
- NADP + Hg <=> NADPH + H + Hg2 in the cytosol_0. Hg NADP oxidoreductase, encoded by fig|1235835.3.peg.1676.
- ATP + PM <=> ADP + H + Pyridoxamine phosphate in the cytosol_0. ATP pyridoxal 5 phosphotransferase, encoded by (fig|1235835.3.peg.3269) or ((fig|1235835.3.peg.29) or RefSeq.1235835.3.ASTA01000001.CDS.26640.27542.fwd).
- H2O + NAD + alpha Tolualdehyde <=> NADH + H + PACT in the cytosol_0. Phenylacetaldehyde NAD oxidoreductase, encoded by RefSeq_._1235835_._3_._ASTA01000098_._CDS_._11428_._12675_._rev.
- D 3 Hydroxydodecanoyl acp <=> H2O + 2E Dodecenoyl acp in the cytosol_0. 3R 3 Hydroxybutanoyl acyl carrier protein hydro lyase, encoded by RefSeq_._1235835_._3_._ASTA01000031_._CDS_._61783_._62967_._rev.
- NADH + 2 H + 2E Dodecenoyl acp => NAD + Dodecanoyl ACP in the cytosol_0. Dodecanoyl acyl carrier protein malonyl CoA C acyltransferasedecarboxylating oxoacyl and enoyl reducing, encoded by RefSeq_._1235835_._3_._ASTA01000031_._CDS_._61783_._62967_._rev.
- H2O + H + Deoxycytidine => NH3 + Deoxyuridine in the cytosol_0. Deoxycytidine aminohydrolase, encoded by (RefSeq.1235835.3.ASTA01000063.CDS.9272.9682.rev or (fig|1235835.3.peg.2382)) or (fig|1235835.3.peg.558).
- H2O + NAD + Salicylaldehyde <=> NADH + 2 H + SALC in the cytosol_0. salicylaldehyde NAD oxidoreductase, encoded by (fig|1235835.3.peg.1657) or RefSeq.1235835.3.ASTA01000031.CDS.268781.269860.rev.
- H2O + 2 Phosphoglycolate => Phosphate + Glycolate in the cytosol_0. 2 Phosphoglycolate phosphohydrolase, encoded by (fig|1235835.3.peg.126) or (fig|1235835.3.peg.1588).
- NADH + H + Chloral hydrate <=> H2O + NAD + Trichloroethanol in the cytosol_0. trichloroethanol NAD oxidoreductase, encoded by (fig|1235835.3.peg.2758) or (fig|1235835.3.peg.213).
- Phosphate + H + GDP L galactose <=> GDP + L Galactose 1 phosphate in the cytosol_0. R07678, encoded by fig|1235835.3.peg.2379.
- NADP + Acetoacetate + CoM <=> NADPH + CO2 + 2 Oxopropyl CoM in the cytosol_0. 2 mercaptoethanesulfonate acetoacetate NADP oxidoreductase decarboxylating, encoded by RefSeq_._1235835_._3_._ASTA01000004_._CDS_._33239_._34168_._fwd.
- H + 3 Sulfopyruvate <=> CO2 + Sulfoacetaldehyde in the cytosol_0. sulfopyruvate carboxy lyase, encoded by RefSeq.1235835.3.ASTA01000075.CDS.22163.23284.rev or (fig|1235835.3.peg.2757).
- Protein serine <=> Protein D serine in the cytosol_0. Protein L serine epimerase, encoded by RefSeq.1235835.3.ASTA01000038.CDS.37658.38479.rev or (fig|1235835.3.peg.1965).
- CMP N acetylneuraminate + GM3 <=> CMP + H + GD3 in the cytosol_0. CMP N acetylneuraminate alpha N acetylneuraminyl 2 3 beta D galactoside alpha 2 8 N acetylneuraminyltransferase, encoded by fig|1235835.3.peg.1579.
- NAD + D Mannonate <=> NADH + H + D Fructuronate in the cytosol_0. D Mannonate NAD 5 oxidoreductase, encoded by fig|1235835.3.peg.2133.
- Glucuronate <=> D Fructuronate in the cytosol_0. D glucuronate aldose ketose isomerase, encoded by ((fig|1235835.3.peg.1867) or (fig|1235835.3.peg.3067)) or RefSeq.1235835.3.ASTA01000004.CDS.76646.77371.fwd.
- H + 4 Carboxymuconolactone => CO2 + 3 oxoadipate enol lactone in the cytosol_0. 4 Carboxymuconolactone carboxy lyase, encoded by (fig|1235835.3.peg.392) or RefSeq.1235835.3.ASTA01000008.CDS.27316.27645.fwd.
- H2O + 3 oxoadipate enol lactone => H + 3 Oxoadipate in the cytosol_0. 4 carboxymethylbut 3 en 4 olide enol lactonohydrolase, encoded by fig|1235835.3.peg.2955.
- ATP + CoA + fa11 => PPi + AMP + fa11coa in the cytosol_0. FACOAL170ISO, encoded by fig|1235835.3.peg.842.
- ATP + N Ribosylnicotinamide <=> ADP + H + Nicotinamide ribonucleotide in the cytosol_0. ATP N ribosylnicotinamide 5 phosphotransferase, encoded by fig|1235835.3.peg.2904.
- ATP + Nicotinamide ribonucleotide <=> NAD + PPi in the cytosol_0. ATP nicotinamide nucleotide adenylyltransferase, encoded by ((fig|1235835.3.peg.2517) or (fig|1235835.3.peg.1818)) or (fig|1235835.3.peg.1610).
- 4 Coumaroyl CoA + Delphin <=> CoA + Delphinidin 3 O beta D glucoside 5 O 6 coumaroyl beta D glucoside in the cytosol_0. hydroxycinnamoyl CoA anthocyanidin 3 5 diglucoside 5 O glucoside 6 O hydroxycinnamoyltransferase, encoded by fig|1235835.3.peg.1794.
- NAD + Retinol <=> NADH + H + Retinal in the cytosol_0. retinol NAD oxidoreductase, encoded by (fig|1235835.3.peg.2758) or (fig|1235835.3.peg.213).
- CMP N acetylneuraminate + alpha N Acetylneuraminyl 2 3 beta D galactosyl R <=> CMP + H + alpha N Acetylneuraminyl 2 8 alpha N acetylneuraminyl 2 3 beta D galactosyl R in the cytosol_0. CMP N acetylneuraminate alpha N acetylneuraminyl 2 3 beta D galactoside alpha 2 8 N acetylneuraminyltransferase, encoded by fig|1235835.3.peg.1579.
- H2O + H + L 2 Lysophosphatidylethanolamine => Glycerophosphoethanolamine + ocdca in the cytosol_0. Lysophospholipase L1 2 acylglycerophosphoethanolamine n C18 0 periplasm, encoded by fig|1235835.3.peg.1937.
- NAD + 1 Naphthalenemethanol <=> NADH + H + 1 Naphthaldehyde in the cytosol_0. 1 hydroxymethylnaphthalene NAD oxidoreductase, encoded by (fig|1235835.3.peg.2758) or (fig|1235835.3.peg.213).
- H2O + NAD + 1 Naphthaldehyde <=> NADH + 2 H + 1 Naphthoic acid in the cytosol_0. R06918, encoded by (fig|1235835.3.peg.1657) or RefSeq.1235835.3.ASTA01000031.CDS.268781.269860.rev.
- Retinol <=> 11 cis Retinol in the cytosol_0. all trans Retinol 11 cis trans isomerase, encoded by RefSeq_._1235835_._3_._ASTA01000036_._CDS_._17320_._18093_._fwd.
- H2O + NAD + 4 Aminobutanal => NADH + 2 H + GABA in the cytosol_0. 4 aminobutanal NAD 1 oxidoreductase, encoded by (fig|1235835.3.peg.1657) or RefSeq.1235835.3.ASTA01000031.CDS.268781.269860.rev.
- NAD + 2 Phenyl 1 3 propanediol monocarbamate <=> NADH + H + 3 Carbamoyl 2 phenylpropionaldehyde in the cytosol_0. 2 phenyl 1 3 propanediol monocarbamate NAD oxidoreductase, encoded by (fig|1235835.3.peg.2758) or (fig|1235835.3.peg.213).
- H2O + S Methyl 3 phospho 1 thio D glycerate <=> Phosphate + H + S Methyl 1 thio D glycerate in the cytosol_0. S Methyl 3 phospho 1 thio D glycerate phosphohydrolase, encoded by (fig|1235835.3.peg.126) or (fig|1235835.3.peg.1588).
- ATP + NAD <=> NADP + ADP + H in the cytosol_0. ATP NAD 2 phosphotransferase, encoded by fig|1235835.3.peg.1583.
- 3 Lysolecithin <=> 2 Lysolecithin in the cytosol_0. Lysolecithin 2 3 acylmutase, encoded by (fig|1235835.3.peg.2198) or RefSeq.1235835.3.ASTA01000053.CDS.2540.3880.fwd.
- H2O + NAD + gamma glutamyl gamma butyraldehyde => NADH + 2 H + gamma Glutamyl GABA in the cytosol_0. R07417, encoded by (fig|1235835.3.peg.1657) or RefSeq.1235835.3.ASTA01000031.CDS.268781.269860.rev.
- ATP + CoA + fa3 => PPi + AMP + fa3coa in the cytosol_0. FACOAL150ISO, encoded by fig|1235835.3.peg.842.
- NADPH + H + N2 Acetyl L aminoadipyl delta phosphate => NADP + Phosphate + N2 Acetyl L aminoadipate semialdehyde in the cytosol_0. RXN 5183c, encoded by (fig|1235835.3.peg.1657) or RefSeq.1235835.3.ASTA01000031.CDS.268781.269860.rev.
- H2O + Stachyose => Galactose + Melitose in the cytosol_0. R03634, encoded by (fig|1235835.3.peg.722) or (fig|1235835.3.peg.2035).
- H2O + Melitose => Sucrose + Galactose in the cytosol_0. Raffinose galactohydrolase, encoded by (fig|1235835.3.peg.722) or (fig|1235835.3.peg.2035).
- H2O + H + Cytidine => NH3 + Uridine in the cytosol_0. Cytidine aminohydrolase, encoded by (RefSeq.1235835.3.ASTA01000063.CDS.9272.9682.rev or (fig|1235835.3.peg.2382)) or (fig|1235835.3.peg.558).
- NADP + dTDP rhamnose <=> NADPH + H + dTDP 4 oxo L rhamnose in the cytosol_0. dTDP 6 deoxy L mannose NADP 4 oxidoreductase, encoded by (RefSeq.1235835.3.ASTA01000018.CDS.20827.21666.rev or (fig|1235835.3.peg.915)) or (RefSeq.1235835.3.ASTA01000018.CDS.20827.21666.rev or (fig|1235835.3.peg.915)).
- dTDP 4 oxo 6 deoxy D glucose <=> dTDP 4 oxo L rhamnose in the cytosol_0. dTDP 4 dehydro 6 deoxy D glucose 3 5 epimerase, encoded by (fig|1235835.3.peg.917) or RefSeq.1235835.3.ASTA01000018.CDS.22714.23268.rev or (fig|1235835.3.peg.268) or RefSeq.1235835.3.ASTA01000006.CDS.32593.33171.rev.
- NAD + Dihydrolipoamide <=> NADH + H + Lipoamide in the cytosol_0. Dihydrolipoamide NAD oxidoreductase, encoded by fig|1235835.3.peg.256.
- R 3 hydroxypalmitoyl acyl carrierprotein <=> H2O + 2E Hexadecenoyl acp in the cytosol_0. 3R 3 Hydroxypalmitoyl acyl carrier protein hydro lyase, encoded by RefSeq_._1235835_._3_._ASTA01000031_._CDS_._61783_._62967_._rev.
- NADH + H + 2E Hexadecenoyl acp => NAD + hexadecanoyl acp in the cytosol_0. Hexadecanoyl acyl carrier protein malonyl CoA C acyltransferasedecarboxylating oxoacyl and enoyl reducing, encoded by RefSeq_._1235835_._3_._ASTA01000031_._CDS_._61783_._62967_._rev.
- H2O + 2 6 Dihydroxypseudooxynicotine <=> H + 2 6 Dihydroxypyridine + 4 Methylaminobutyrate in the cytosol_0. 2 6 dihydroxypseudooxynicotinehydrolase, encoded by fig|1235835.3.peg.3345.
- H2O + NAD + 4 Hydroxymethylsalicylaldehyde <=> NADH + 2 H + 4 Hydroxymethylsalicylate in the cytosol_0. R06935, encoded by (fig|1235835.3.peg.1657) or RefSeq.1235835.3.ASTA01000031.CDS.268781.269860.rev.
- H2O + DKDI => H + 5 Deoxy glucuronic acid in the cytosol_0. 3D 3 54 Trihydroxycyclohexane 1 2 dione acylhydrolase decyclizing, encoded by fig|1235835.3.peg.3345.
- H2O + 2 tetradec 7 enoyl sn glycerol 3 phosphate => 2 H + Glycerol 3 phosphate + tetradecenoate in the cytosol_0. Lysophospholipase L2 2 acylglycerophosphotidate n C14 1, encoded by fig|1235835.3.peg.1937.
- H2O + Biuret <=> NH3 + Allophanate in the cytosol_0. biuret amidohydrolase, encoded by (fig|1235835.3.peg.1184) or RefSeq.1235835.3.ASTA01000020.CDS.37676.38146.fwd.
- H2O + 3 H + Allophanate => 2 CO2 + 2 NH3 in the cytosol_0. urea 1 carboxylate amidohydrolase, encoded by (fig|1235835.3.peg.979) and (fig|1235835.3.peg.978).
- 5 Aminopentanoate + Lipoate <=> D Proline + Dihydrolipoate in the cytosol_0. 5 Aminopentanoate lipoate oxidoreductase cyclizing, encoded by RefSeq_._1235835_._3_._ASTA01000100_._CDS_._3488_._4477_._fwd.
- ATP + 1 2 Diacyl sn glycerol didodecanoyl <=> ADP + 1 2 didodecanoyl sn glycerol 3 phosphate in the cytosol_0. diacylglycerol kinase n C12 0, encoded by fig|1235835.3.peg.866.
- Caffeoyl CoA + Pelargonin <=> CoA + Pelargonidin 3 glucoside 5 caffeoylglucoside in the cytosol_0. hydroxycinnamoyl CoA anthocyanidin 3 5 diglucoside 5 O glucoside 6 O hydroxycinnamoyltransferase, encoded by fig|1235835.3.peg.1794.
- H2O + H + 5 Deoxy 5 fluorocytidine <=> NH3 + Doxifluridine in the cytosol_0. 5 deoxy 5 fluorocytidine aminohydrolase, encoded by fig|1235835.3.peg.558.
- 2 H2O + 6 Ketoxycyclohex 1 ene 1 carboxyl CoA <=> H + 3 Hydroxypimelyl CoA in the cytosol_0. R05594, encoded by fig|1235835.3.peg.3345.
- H2O + 5 Hydroxyisourate => H + 5 Hydroxy 2 oxo 4 ureido 2 5 dihydro 1H imidazole 5 carboxylate in the cytosol_0. 5 hydroxyisourate amidohydrolase, encoded by fig|1235835.3.peg.991.
- 5 Hydroxy 2 oxo 4 ureido 2 5 dihydro 1H imidazole 5 carboxylate => CO2 + R Allantoin in the cytosol_0. R06605, encoded by unknown gene.
- 2 Dehydro 3 deoxy L pentonate => H2O + 2 5 Dioxopentanoate in the cytosol_0. 2 Dehydro 3 deoxy L arabinonate hydro lyase, encoded by RefSeq.1235835.3.ASTA01000037.CDS.12042.13073.fwd or RefSeq.1235835.3.ASTA01000037.CDS.13141.14088.fwd or (fig|1235835.3.peg.1820) or (fig|1235835.3.peg.1819).
- ATP + Deoxy 5 methylcytidylate <=> ADP + 5 Methyldeoxycytidine diphosphate in the cytosol_0. ATP 5 methyldeoxycytidine 5 phosphate phosphotransferase, encoded by RefSeq_._1235835_._3_._ASTA01000031_._CDS_._255205_._255918_._fwd.
- Succinyl CoA + L Homoserine => CoA + O Succinyl L homoserine in the cytosol_0. Succinyl CoA L homoserine O succinyltransferase, encoded by (fig|1235835.3.peg.2347) or RefSeq.1235835.3.ASTA01000061.CDS.3093.4022.fwd.
- D Mannonate => H2O + 2 keto 3 deoxygluconate in the cytosol_0. D mannonate hydro lyase, encoded by RefSeq.1235835.3.ASTA01000050.CDS.12326.13402.rev or (fig|1235835.3.peg.1878) or (fig|1235835.3.peg.2134).
- ATP + D Galacturonate <=> ADP + H + D Galacturonate 1 phosphate in the cytosol_0. ATP D galacturonate 1 phosphotransferase, encoded by fig|1235835.3.peg.139.
- 4 Coumaroyl CoA + Cyanin <=> CoA + Cyanidin 3 O beta D glucoside 5 O 6 coumaroyl beta D glucoside in the cytosol_0. hydroxycinnamoyl CoA anthocyanidin 3 5 diglucoside 5 O glucoside 6 O hydroxycinnamoyltransferase, encoded by fig|1235835.3.peg.1794.
- H2O + 5 Hydroxyisourate => CO2 + H + Allantoin in the cytosol_0. R06064, encoded by unknown gene.
- S Dihydroorotate + Ubiquinone 8 => Orotate + Ubiquinol 8 in the cytosol_0. S dihydroorotate quinone oxidoreductase, encoded by RefSeq_._1235835_._3_._ASTA01000081_._CDS_._23248_._24159_._rev.
- H2O + GTP => Formamidopyrimidine nucleoside triphosphate in the cytosol_0. GTP 8 9 hydrolase, encoded by (fig|1235835.3.peg.561) or RefSeq.1235835.3.ASTA01000014.CDS.61832.63523.fwd.
- NAD + 3 4 Dihydroxyphenylethyleneglycol <=> NADH + H + 3 4 Dihydroxymandelaldehyde in the cytosol_0. 3 4 dihydroxyphenylethyleneglycol NAD oxidoreductase, encoded by (fig|1235835.3.peg.2758) or (fig|1235835.3.peg.213).
- D mannose 6 phosphate <=> D Mannose1 phosphate in the cytosol_0. D mannose 6 phosphate 1 6 phosphomutase, encoded by (fig|1235835.3.peg.823) or (fig|1235835.3.peg.2517) or (fig|1235835.3.peg.1198).
- GTP + D Mannose1 phosphate <=> PPi + GDP mannose in the cytosol_0. GTP alpha D mannose 1 phosphate guanylyltransferase, encoded by ((fig|1235835.3.peg.2517) or (fig|1235835.3.peg.1818)) or ((fig|1235835.3.peg.2517) or (fig|1235835.3.peg.1818)).
- H2O + Cystathionine => NH3 + Pyruvate + Homocysteine in the cytosol_0. Cystathionine L homocysteine lyase deaminating, encoded by fig|1235835.3.peg.1412.
- O2 + 2 Isobutyryl CoA => 2 H2O + 2 Methacrylyl CoA in the cytosol_0. 2 Methylpropanoyl CoA oxygen 2 3 oxidoreductase, encoded by RefSeq_._1235835_._3_._ASTA01000031_._CDS_._58693_._59832_._rev or RefSeq_._1235835_._3_._ASTA01000123_._CDS_._1853_._2992_._fwd.
- ATP + 1 2 Diisotetradecanoyl sn glycerol <=> ADP + 1 2 diisotetradecanoyl sn glycerol 3 phosphate in the cytosol_0. isotetradecanoyl Diacylglycerol kinase, encoded by fig|1235835.3.peg.866.
- CMP N acetylneuraminate + GM1 <=> CMP + H + GD1b in the cytosol_0. R04649, encoded by fig|1235835.3.peg.1579.
- R 3 Hydroxydecanoyl acyl carrier protein <=> H2O + H + 2E Decenoyl acp in the cytosol_0. 3R 3 Hydroxybutanoyl acyl carrier protein hydro lyase, encoded by RefSeq_._1235835_._3_._ASTA01000031_._CDS_._61783_._62967_._rev.
- NADH + 2 H + 2E Decenoyl acp => NAD + Decanoyl ACP in the cytosol_0. Decanoyl acyl carrier protein malonyl CoA C acyltransferasedecarboxylating oxoacyl and enoyl reducing, encoded by RefSeq_._1235835_._3_._ASTA01000031_._CDS_._61783_._62967_._rev.
- H2O + R S Lactoylglutathione => GSH + H + D Lactate in the cytosol_0. S Lactoylglutathione hydrolase, encoded by fig|1235835.3.peg.1501.
- S Alkyl L cysteine S oxide <=> Dehydroalanine + Alkyl sulfenate in the cytosol_0. S Alkyl L cysteine S oxide alkyl sulfenate lyase, encoded by fig|1235835.3.peg.1412.
- NAD + Pretyrosine => NADH + CO2 + L Tyrosine in the cytosol_0. L arogenate NAD oxidoreductase, encoded by fig|1235835.3.peg.192.
- ATP + 1 2 Diacyl sn glycerol ditetradecanoyl <=> ADP + 1 2 ditetradecanoyl sn glycerol 3 phosphate in the cytosol_0. diacylglycerol kinase n C14 0, encoded by fig|1235835.3.peg.866.
- ATP + 1 2 Diacyl sn glycerol dihexadec 9 enoyl <=> ADP + 1 2 dihexadec 9 enoyl sn glycerol 3 phosphate in the cytosol_0. diacylglycerol kinase n C16 1, encoded by fig|1235835.3.peg.866.
- NAD + 2 Hydroxybutyrate <=> NADH + H + 2 Oxobutyrate in the cytosol_0. 2 Hydroxybutyrate NAD oxidoreductase, encoded by (fig|1235835.3.peg.1105) or RefSeq.1235835.3.ASTA01000071.CDS.14612.15565.fwd or (fig|1235835.3.peg.2609) or (fig|1235835.3.peg.2186).
- H2O + Manninotriose => Galactose + Melibiose in the cytosol_0. R05549, encoded by (fig|1235835.3.peg.722) or (fig|1235835.3.peg.2035).
- Heme + 2 H => Protoporphyrin + Fe2 in the cytosol_0. protoheme ferro lyase protoporphyrin forming, encoded by unknown gene.
- 6 H2O + 2 Protoporphyrin => 3 O2 + 2 ProtoporphyrinogenIX in the cytosol_0. protoporphyrinogen IX oxygen oxidoreductase, encoded by unknown gene.
- ATP + H + Thiamine phosphate => ADP + TPP in the cytosol_0. ATP thiamin phosphate phosphotransferase, encoded by unknown gene.
- 2 H2O + NH3 + 6 Cytochrome c3 => 8 H + Nitrite + 6 Cytochrome c2 in the cytosol_0. ammonia ferricytochrome c oxidoreductase, encoded by unknown gene.
- 3 NADH + 5 H + Nitrite => 2 H2O + 3 NAD + NH3 in the cytosol_0. NIRBD RXNc, encoded by (fig|1235835.3.peg.2361) or (fig|1235835.3.peg.2360).
- 3 NADPH + 5 H + Nitrite => 2 H2O + 3 NADP + NH3 in the cytosol_0. Nitrite reductase NADPH, encoded by (fig|1235835.3.peg.2361) or (fig|1235835.3.peg.2360).
- 8 H + Nitrite + 6 Reducedferredoxin => 2 H2O + NH3 + 6 Oxidizedferredoxin in the cytosol_0. Ammonia ferredoxin oxidoreductase, encoded by unknown gene.
- 4 CO2 + CoproporphyrinogenIII => 4 H + UroporphyrinogenIII in the cytosol_0. Uroporphyrinogen III carboxy lyase, encoded by unknown gene.
- NADPH + H + Ubiquinone 8 => NADP + Ubiquinol 8 in the cytosol_0. quinone reductase, encoded by unknown genes and (fig|1414720.3.peg.294).
- H2O + N Acyl L aspartate <=> L Aspartate + Carboxylic acid in the cytosol_0. N Acyl L aspartate amidohydrolase, encoded by fig|1414720.3.peg.486.
- H2O + gly asp L <=> Glycine + L Aspartate in the cytosol_0. RXN0 6987c, encoded by ((fig|1414720.3.peg.2359) or (fig|1414720.3.peg.2898)) or (fig|1414720.3.peg.1390) or (fig|1414720.3.peg.2425) or (fig|1414720.3.peg.3253) or (fig|1414720.3.peg.3253).
- ATP + Glycine + gamma Glutamylcysteine => ADP + Phosphate + GSH + H in the cytosol_0. gamma L glutamyl L cysteine glycine ligase ADP forming, encoded by fig|1414720.3.peg.722.
- NADP + CoA + GSH <=> NADPH + CoA glutathione in the cytosol_0. CoA glutathione NADP oxidoreductase disulfide forming, encoded by fig|1414720.3.peg.1624.
- 2 GSH + H2S2O3 <=> H + Sulfite + Oxidized glutathione + H2S in the cytosol_0. Thiosulfate thiol sulfurtransferase, encoded by (fig|1414720.3.peg.1427) or (fig|1414720.3.peg.689) or (fig|1414720.3.peg.991) or (fig|1414720.3.peg.409).
- 3 Sulfolactate <=> Pyruvate + Sulfite in the cytosol_0. 3 sulfolactate bisulfite lyase, encoded by fig|1414720.3.peg.228.
- Pyruvate + Malonyl CoA <=> Acetyl CoA + Oxaloacetate in the cytosol_0. Malonyl CoA pyruvate carboxytransferase, encoded by fig|1414720.3.peg.57.
- Acetyl CoA + L Serine => CoA + O Acetyl L serine in the cytosol_0. acetyl CoA L serine O acetyltransferase, encoded by fig|1414720.3.peg.1866.
- H2S2O3 + O Acetyl L serine + trdrd => Acetate + H + Sulfite + L Cysteine + trdox in the cytosol_0. O3 acetyl L serine thiosulfate 2 amino 2 carboxyethyltransferase reducing L cysteine forming, encoded by (fig|1414720.3.peg.1867) or (fig|1414720.3.peg.2172).
- H2O + N Acetyl beta alanine <=> Acetate + beta Alanine in the cytosol_0. N Acetyl beta alanine amidohydrolase, encoded by fig|1414720.3.peg.2234.
- ATP + Acetate <=> ADP + Acetylphosphate in the cytosol_0. ATP acetate phosphotransferase, encoded by (fig|1414720.3.peg.1675) or (fig|1414720.3.peg.1309).
- Phosphate + Acetyl CoA <=> CoA + Acetylphosphate in the cytosol_0. acetyl CoA phosphate acetyltransferase, encoded by fig|1414720.3.peg.1310.
- PPi + Acetate <=> Phosphate + Acetylphosphate in the cytosol_0. diphosphate acetate phosphotransferase, encoded by fig|1414720.3.peg.2546.
- H2O + Acetylphosphate => Phosphate + Acetate + H in the cytosol_0. Acetyl phosphate phosphohydrolase, encoded by fig|1414720.3.peg.1078.
- H2O + N Acetyl L aspartate <=> Acetate + L Aspartate in the cytosol_0. N Acetyl L aspartate amidohydrolase, encoded by fig|1414720.3.peg.486.
- H2O + N Acetyl D glucosamine 6 phosphate <=> Acetate + D Glucosamine phosphate in the cytosol_0. N Acetyl D glucosamine 6 phosphate amidohydrolase, encoded by fig|1414720.3.peg.2234.
- H2O + N acetyl LL 2 6 diaminopimelate <=> Acetate + LL 2 6 Diaminopimelate in the cytosol_0. N6 Acetyl LL 2 6 diaminoheptanedioate amidohydrolase, encoded by (fig|1414720.3.peg.2573) or (fig|1414720.3.peg.1737) or (fig|1414720.3.peg.1024).
- 3 Hydroxy 3 4 methylpent 3 en 1 ylglutaryl CoA <=> Acetate + 7 Methyl 3 oxo 6 octenoyl CoA in the cytosol_0. 3 hydroxy 3 4 methylpent 3 en 1 ylglutaryl CoA acetate lyase 7 methyl 3 oxooct 6 enoyl CoA forming, encoded by fig|1414720.3.peg.801.
- H2O + N Acetylornithine <=> Acetate + Ornithine in the cytosol_0. N2 Acetyl L ornithine amidohydrolase, encoded by (fig|1414720.3.peg.2548) or (fig|1414720.3.peg.966).
- Acetate + H + Oxopent 4 enoate <=> H2O + 2 Hydroxy 6 oxo hept 2 4 dienoate in the cytosol_0. R05138, encoded by fig|1414720.3.peg.1732.
- L Glutamate + N Acetylornithine <=> Ornithine + N Acetyl L glutamate in the cytosol_0. N2 Acetyl L ornithine L glutamate N acetyltransferase, encoded by fig|1414720.3.peg.1891.
- Ornithine + H => CO2 + Putrescine in the cytosol_0. L ornithine carboxy lyase putrescine forming, encoded by (fig|1414720.3.peg.2295) or (fig|1414720.3.peg.1552).
- S Adenosyl L methionine + Putrescine => CO2 + 5 Methylthioadenosine + Spermidine in the cytosol_0. Spermidine synthase, encoded by unknown gene.
- H2O + 5 Methylthioadenosine <=> Adenine + 5 Methylthio D ribose in the cytosol_0. Methylthioadenosine methylthioribohydrolase, encoded by ((fig|1414720.3.peg.216) or (fig|1414720.3.peg.1505)) and ((fig|1414720.3.peg.216) or (fig|1414720.3.peg.1505)).
- H2O + H + Adenine => NH3 + HYXN in the cytosol_0. Adenine aminohydrolase, encoded by fig|1414720.3.peg.3277.
- PRPP + HYXN => PPi + H + IMP in the cytosol_0. IMP diphosphate phospho D ribosyltransferase, encoded by (fig|1414720.3.peg.3223) or (fig|1414720.3.peg.69).
- GTP + L Aspartate + IMP => Phosphate + GDP + 2 H + Adenylosuccinate in the cytosol_0. IMP L aspartate ligase GDP forming, encoded by fig|1414720.3.peg.1442.
- Adenylosuccinate <=> AMP + Fumarate in the cytosol_0. N6 1 2 dicarboxyethylAMP AMP lyase fumarate forming, encoded by (fig|1414720.3.peg.1940) or (fig|1414720.3.peg.1940).
- L Argininosuccinate <=> L Arginine + Fumarate in the cytosol_0. 2 Nomega L argininosuccinate arginine lyase fumarate forming, encoded by fig|1414720.3.peg.1889.
- L Arginine + Glyceraldehyde3 phosphate <=> Phosphate + H + L N2 2 Carboxyethylarginine in the cytosol_0. R05465, encoded by (fig|1414720.3.peg.1455) or (fig|1414720.3.peg.2227).
- L Arginine + Taurine <=> Ornithine + Taurocyamine in the cytosol_0. L arginine taurine amidinotransferase, encoded by (fig|1414720.3.peg.717) or (fig|1414720.3.peg.2160).
- H2O + 2 H + Citrulline <=> CO2 + NH3 + Ornithine in the cytosol_0. L Citrulline N5 carbamoyldihydrolase, encoded by fig|1414720.3.peg.659.
- Glycine + L Arginine <=> Ornithine + Glycocyamine in the cytosol_0. L Arginine glycine amidinotransferase, encoded by (fig|1414720.3.peg.717) or (fig|1414720.3.peg.2160).
- L Arginine + GABA <=> Ornithine + 4 Guanidinobutanoate in the cytosol_0. L Arginine 4 aminobutanoate amidinotransferase, encoded by (fig|1414720.3.peg.717) or (fig|1414720.3.peg.2160).
- Ornithine + Carbamoylphosphate => Phosphate + H + Citrulline in the cytosol_0. Carbamoyl phosphate L ornithine carbamoyltransferase, encoded by (fig|1414720.3.peg.1894) or (fig|1414720.3.peg.2547).
- ATP + L Aspartate + Citrulline <=> PPi + AMP + 2 H + L Argininosuccinate in the cytosol_0. L Citrulline L aspartate ligase AMP forming, encoded by fig|1414720.3.peg.1888.
- H2O + 4 Guanidinobutanoate <=> Urea + GABA in the cytosol_0. 4 Guanidinobutanoate amidinohydrolase, encoded by fig|1414720.3.peg.1198.
- H2O + H + Biuret <=> CO2 + NH3 + Urea in the cytosol_0. Biuret amidohydrolase, encoded by (fig|1414720.3.peg.2362) or (fig|1414720.3.peg.1329) or (fig|1414720.3.peg.1798).
- H2O + 2 H + Urea => CO2 + 2 NH3 in the cytosol_0. Urea amidohydrolase, encoded by ((fig|1414720.3.peg.255) and (fig|1414720.3.peg.254) and (fig|1414720.3.peg.256)) or ((fig|1414720.3.peg.260) and unknown gene and (fig|1414720.3.peg.259) and (fig|1414720.3.peg.257)).
- 2 Oxoglutarate + GABA <=> L Glutamate + 4 Oxobutanoate in the cytosol_0. 4 aminobutanoate 2 oxoglutarate aminotransferase, encoded by fig|1414720.3.peg.614.
- ATP + L Glutamate + L Cysteine => ADP + Phosphate + H + gamma Glutamylcysteine in the cytosol_0. L glutamate L cysteine gamma ligase ADP forming, encoded by fig|1414720.3.peg.722.
- 2 Oxoglutarate + N acetyl LL 2 6 diaminopimelate <=> L Glutamate + L 2 Acetamido 6 oxopimelate in the cytosol_0. R04467, encoded by fig|1414720.3.peg.2819.
- ATP + L Glutamate <=> ADP + L Glutamyl 5 phosphate in the cytosol_0. ATP L glutamate 5 phosphotransferase, encoded by fig|1414720.3.peg.2811.
- NADPH + H + L Glutamyl 5 phosphate => NADP + Phosphate + L Glutamate5 semialdehyde in the cytosol_0. L glutamate 5 semialdehyde NADP 5 oxidoreductase phosphorylating, encoded by fig|1414720.3.peg.2812.
- L Glutamate5 semialdehyde => H2O + H + 1 Pyrroline 5 carboxylate in the cytosol_0. R03314, encoded by unknown gene.
- NADP + L Proline <=> NADPH + 2 H + 1 Pyrroline 5 carboxylate in the cytosol_0. L Proline NADP 5 oxidoreductase, encoded by fig|1414720.3.peg.1439.
- NAD + L Proline <=> NADH + 2 H + 1 Pyrroline 5 carboxylate in the cytosol_0. L Proline NAD 5 oxidoreductase, encoded by fig|1414720.3.peg.1439.
- ATP + L Glutamate + 10 Formyltetrahydrofolate => ADP + Phosphate + H + 10 Formyl THF L glutamate in the cytosol_0. 10 Formyltetrahydrofolate L glutamate ligase ADP forming, encoded by (fig|1414720.3.peg.3354) and (fig|1414720.3.peg.3354).
- Acetyl CoA + L Glutamate => CoA + H + N Acetyl L glutamate in the cytosol_0. acetyl CoA L glutamate N acetyltransferase, encoded by fig|1414720.3.peg.1891.
- ATP + N Acetyl L glutamate <=> ADP + n acetylglutamyl phosphate in the cytosol_0. ATP N acetyl L glutamate 5 phosphotransferase, encoded by (fig|1414720.3.peg.1892) or (fig|1414720.3.peg.1892).
- NADPH + H + n acetylglutamyl phosphate => NADP + Phosphate + 2 Acetamido 5 oxopentanoate in the cytosol_0. N acetyl L glutamate 5 semialdehyde NADP 5 oxidoreductase phosphrylating, encoded by fig|1414720.3.peg.1890.
- 2 Oxoglutarate + N Acetylornithine <=> L Glutamate + 2 Acetamido 5 oxopentanoate in the cytosol_0. N2 Acetyl L ornithine 2 oxoglutarate aminotransferase, encoded by fig|1414720.3.peg.1893.